One subsystem of AGORA2 Staphylococcus aureus subsp aureus MW2, a genome-scale metabolic model of Staphylococcus aureus subsp aureus MW2, version 2.01: 4 reactions and 3 genes.

1. Aminobutyraldehyde Dehydrogenase, EC 1.2.1.-, 1.2.1.19, 1.2.1.3
   4-Aminobutanal + Water + Nicotinamide adenine dinucleotide -> 4-Aminobutanoate + 2 proton + Nicotinamide adenine dinucleotide - reduced  (cytosol)
   Genes: MW_RS10150 or MW_RS11145

2. 4-Aminobutyraldehyde:nad[c]+ oxidoreductase, EC 1.2.1.3
   4-Aminobutanal + Water + Nicotinamide adenine dinucleotide phosphate <-> 4-Aminobutanoate + 2 proton + Nicotinamide adenine dinucleotide phosphate - reduced  (cytosol)
   Genes: MW_RS10150 or MW_RS11145

3. Aspartate 1-Decarboxylase, EC 4.1.1.11, 4.1.1.15
   L-aspartate + proton -> beta-alanine + Carbon dioxide  (cytosol)
   Genes: 196620.5.2600.peg

4. Beta-Aminopropion Aldehyde:NAD+ Oxidoreductase
   beta-Aminopropion aldehyde + Water + Nicotinamide adenine dinucleotide -> beta-alanine + 2 proton + Nicotinamide adenine dinucleotide - reduced  (cytosol)
   Genes: MW_RS11145 or MW_RS10150

Subsystem: Beta-alanine metabolism